One subsystem of Path2Models BMID000000140566, a genome-scale metabolic model of Bos taurus: 9 reactions and 19 genes.
The model assigns no subsystems; reactions are grouped by the KEGG pathway of their KEGG reaction, so a group may be only a fragment of its pathway. Arrows are two-way because the pipeline did not curate directions.

1. L-glutamate:NAD+ oxidoreductase (deaminating), EC 1.4.1.2, 1.4.1.3, 1.4.1.4
   H2O + NAD(+) + L-glutamate <=> H(+) + NADH(2-) + NH4(+) + 2-oxoglutarate  (intracellular)
   Genes: GLUD1
   KEGG R00243

2. L-Alanine:NAD+ oxidoreductase (deaminating), EC 1.4.1.1
   H2O + L-alanine zwitterion + NAD(+) <=> H(+) + NADH(2-) + NH4(+) + pyruvate  (intracellular)
   Genes: AGXT2 or GPT or GPT2 or AGXT
   KEGG R00396

3. hypotaurine:NAD+ oxidoreductase, EC 1.8.1.3
   H2O + hypotaurine zwitterion + NAD(+) <=> H(+) + NADH(2-) + taurine  (intracellular)
   KEGG R01681

4. Choloyl-CoA:glycine N-choloyltransferase, EC 2.3.1.65
   taurine + choloyl-CoA <=> CoA + Taurocholate  (intracellular)
   Genes: ACNAT or BAAT
   KEGG R03720

5. 3-Sulfo-L-alanine carboxy-lyase (taurine-forming), EC 4.1.1.-, 4.1.1.15, 4.1.1.29
   H(+) + L-cysteate(1-) <=> CO(2) + taurine  (intracellular)
   Genes: CSAD or GAD2 or GAD1 or LOC529488
   KEGG R01682

6. 3-Sulfino-L-alanine carboxy-lyase, EC 4.1.1.15, 4.1.1.29
   H(+) + 3-sulfino-L-alanine <=> CO(2) + hypotaurine zwitterion  (intracellular)
   Genes: CSAD or GAD2 or GAD1 or LOC529488 or MetaCyc_ENSBTAG00000007829_MONOMER
   KEGG R02466

7. Cysteamine:oxygen oxidoreductase, EC 1.13.11.19
   H(+) + hypotaurine zwitterion <=> cysteaminium + dioxygen  (intracellular)
   Genes: ADO
   KEGG R02467

8. L-Cysteine:oxygen oxidoreductase, EC 1.13.11.20
   H(+) + 3-sulfino-L-alanine <=> dioxygen + L-cysteine zwitterion  (intracellular)
   Genes: CDO1 or MetaCyc_514462_MONOMER
   KEGG R00893

9. (5-L-glutamyl)-peptide:taurine 5-glutamyltransferase, EC 2.3.2.2
   taurine + (5-L-Glutamyl)-peptide <=> a peptide + 5-Glutamyl-taurine  (intracellular)
   Genes: GGT6 or GGT1 or GGT7 or GGT5
   KEGG R01687

Subsystem: Taurine and hypotaurine metabolism